One subsystem of PC (cumbof/muODE), a genome-scale metabolic model of an organism or community that the file does not name: 80 reactions and 8 genes.

1. L-Leucine:2-oxoglutarate aminotransferase, EC 2.6.1.42
   2-Oxoglutarate + L-Leucine <=> L-Glutamate + 4MOP  (cytosol)
   Genes: CP102288_1_30

2. L-Valine:2-oxoglutarate aminotransferase, EC 2.6.1.42
   2-Oxoglutarate + L-Valine <=> L-Glutamate + 3-Methyl-2-oxobutanoate  (cytosol)
   Genes: CP102288_1_30

3. L-Isoleucine:2-oxoglutarate aminotransferase, EC 2.6.1.42
   2-Oxoglutarate + L-Isoleucine <=> L-Glutamate + 3MOP  (cytosol)
   Genes: CP102288_1_30

4. Dodecanoyl-[acyl-carrier protein]:malonyl-CoA C-acyltransferase(decarboxylating, oxoacyl- and enoyl-reducing), EC 2.3.1.85, 2.3.1.86
   H+ + NADH + (2E)-Dodecenoyl-[acp] => NAD + Dodecanoyl-ACP  (cytosol)
   Genes: CP102288_1_2608 or CP102288_1_2674

5. dodecanoyl-[acyl-carrier-protein]:malonyl-[acyl-carrier-protein] C-acyltransferase (decarboxylating), EC 2.3.1.180
   H+ + Dodecanoyl-ACP + Malonyl-acyl-carrierprotein- => CO2 + 3-oxotetradecanoyl-acp + ACP  (cytosol)
   Genes: CP102288_1_1806 or CP102288_1_2353 or CP102288_1_2608 or CP102288_1_2674

6. (3R)-3-Hydroxytetradecanoyl-[acyl-carrier-protein]:NADP+ oxidoreductase, EC 2.3.1.85, 2.3.1.86
   NADP + HMA <=> H+ + NADPH + 3-oxotetradecanoyl-acp  (cytosol)
   Genes: CP102288_1_2608 or CP102288_1_2674 or CP102288_1_45

7. Dodecanoyl-[acyl-carrier-protein] hydrolase, EC 3.1.2.21
   H2O + Dodecanoyl-ACP => H+ + ACP + ddca  (cytosol)
   Genes: CP102288_1_2479

8. (3R)-3-Hydroxybutanoyl-[acyl-carrier-protein] hydro-lyase, EC 4.2.1.59
   (R)-3-Hydroxybutanoyl-[acyl-carrier protein] => H2O + But-2-enoyl-[acyl-carrier protein]  (cytosol)
   Genes: CP102288_1_1540

9. Butyryl-[acyl-carrier protein]:malonyl-CoA C-acyltransferase(decarboxylating, oxoacyl- and enoyl-reducing), EC 2.3.1.85, 2.3.1.86
   H+ + NADH + But-2-enoyl-[acyl-carrier protein] => NAD + Butyryl-ACP  (cytosol)
   Genes: CP102288_1_2608 or CP102288_1_2674

10. butyryl-[acyl-carrier protein]:malonyl-[acyl-carrier-protein] C-acyltransferase (decarboxylating), EC 2.3.1.180
   H+ + Butyryl-ACP + Malonyl-acyl-carrierprotein- => CO2 + 3-Oxohexanoyl-[acp] + ACP  (cytosol)
   Genes: CP102288_1_1806 or CP102288_1_2353 or CP102288_1_2608 or CP102288_1_2674

11. (3R)-3-Hydroxyhexanoyl-[acyl-carrier-protein]:NADP+ oxidoreductase, EC 2.3.1.85, 2.3.1.86
   NADP + D-3-Hydroxyhexanoyl-[acp] <=> H+ + NADPH + 3-Oxohexanoyl-[acp]  (cytosol)
   Genes: CP102288_1_2608 or CP102288_1_2674 or CP102288_1_45

12. 3-hydroxyacyl-[acyl-carrier-protein] dehydratase (n-C4:0), EC 4.2.1.59
   (R)-3-Hydroxyacyl-[acyl-carrier protein] <=> H2O + But-2-enoyl-[acyl-carrier protein]  (cytosol)
   Genes: CP102288_1_1540

13. (3R)-3-Hydroxybutanoyl-[acyl-carrier-protein] hydro-lyase, EC 4.2.1.59
   D-3-Hydroxyhexanoyl-[acp] <=> H2O + (2E)-Hexenoyl-[acp]  (cytosol)
   Genes: CP102288_1_1540 or CP102288_1_2608 or CP102288_1_2674

14. Hexanoyl-[acyl-carrier protein]:malonyl-CoA C-acyltransferase(decarboxylating, oxoacyl- and enoyl-reducing), EC 2.3.1.85, 2.3.1.86
   H+ + NADH + (2E)-Hexenoyl-[acp] => NAD + Hexanoyl-ACP  (cytosol)
   Genes: CP102288_1_2608 or CP102288_1_2674

15. hexanoyl-[acyl-carrier protein]:malonyl-[acyl-carrier-protein] C-acyltransferase (decarboxylating), EC 2.3.1.180
   H+ + Hexanoyl-ACP + Malonyl-acyl-carrierprotein- => CO2 + 3-oxooctanoyl-acp + ACP  (cytosol)
   Genes: CP102288_1_1806 or CP102288_1_2353 or CP102288_1_2608 or CP102288_1_2674

16. (3R)-3-Hydroxyoctanoyl-[acyl-carrier-protein]:NADP+ oxidoreductase, EC 2.3.1.85, 2.3.1.86
   NADP + (R)-3-Hydroxyoctanoyl-[acyl-carrier protein] <=> H+ + NADPH + 3-oxooctanoyl-acp  (cytosol)
   Genes: CP102288_1_2608 or CP102288_1_2674 or CP102288_1_45

17. Hexanoyl-[acyl-carrier protein]:oxoacyl- and enoyl-reducing and thioester-hydrolysing), EC 2.3.1.85, 2.3.1.86
   H+ + NADPH + (2E)-Hexenoyl-[acp] => NADP + Hexanoyl-ACP  (cytosol)
   Genes: CP102288_1_2608 or CP102288_1_2674

18. (3R)-3-Hydroxypalmitoyl-[acyl-carrier-protein] hydro-lyase, EC 4.2.1.59
   R-3-hydroxypalmitoyl-acyl-carrierprotein- <=> H2O + (2E)-Hexadecenoyl-[acp]  (cytosol)
   Genes: CP102288_1_1540 or CP102288_1_2608 or CP102288_1_2674

19. Hexadecanoyl-[acyl-carrier protein]:malonyl-CoA C-acyltransferase(decarboxylating, oxoacyl- and enoyl-reducing), EC 2.3.1.85, 2.3.1.86
   H+ + NADH + (2E)-Hexadecenoyl-[acp] => NAD + hexadecanoyl-acp  (cytosol)
   Genes: CP102288_1_2608 or CP102288_1_2674

20. Hexadecanoyl-[acyl-carrier protein:malonyl-CoA C-acyltransferase(decarboxylating, oxoacyl- and enoyl-reducing and thioester-hydrolysing), EC 2.3.1.85, 2.3.1.86
   H+ + NADPH + (2E)-Hexadecenoyl-[acp] => NADP + hexadecanoyl-acp  (cytosol)
   Genes: CP102288_1_2608 or CP102288_1_2674

21. trans hexadecenoyl-[acp] reductase, EC 1.3.1.9
   H+ + NADH + (2E)-Hexadecenoyl-[acp] => NAD + Palmitoyl-ACP  (cytosol)

22. (3R)-3-Hydroxybutanoyl-[acyl-carrier-protein] hydro-lyase, EC 4.2.1.59
   (R)-3-Hydroxyoctanoyl-[acyl-carrier protein] => H2O + (2E)-Octenoyl-[acp]  (cytosol)
   Genes: CP102288_1_1540 or CP102288_1_2608 or CP102288_1_2674

23. Octanoyl-[acyl-carrier protein]:malonyl-CoA C-acyltransferase(decarboxylating, oxoacyl- and enoyl-reducing), EC 2.3.1.85, 2.3.1.86
   H+ + NADH + (2E)-Octenoyl-[acp] => NAD + Octanoyl-ACP  (cytosol)
   Genes: CP102288_1_2608 or CP102288_1_2674

24. Octanoyl-[acyl-carrier protein]:malonyl-[acyl-carrier-protein] C-acyltransferase (decarboxylating), EC 2.3.1.180
   H+ + Octanoyl-ACP + Malonyl-acyl-carrierprotein- => CO2 + 3-oxodecanoyl-acp + ACP  (cytosol)
   Genes: CP102288_1_1806 or CP102288_1_2353 or CP102288_1_2608 or CP102288_1_2674

25. (3R)-3-Hydroxydecanoyl-[acyl-carrier-protein]:NADP+ oxidoreductase, EC 2.3.1.85, 2.3.1.86
   H+ + NADPH + 3-oxodecanoyl-acp => NADP + (R)-3-Hydroxydecanoyl-[acyl-carrier protein]  (cytosol)
   Genes: CP102288_1_2608 or CP102288_1_2674 or CP102288_1_45

26. (3R)-3-Hydroxybutanoyl-[acyl-carrier-protein] hydro-lyase, EC 4.2.1.59
   (R)-3-Hydroxydecanoyl-[acyl-carrier protein] <=> H2O + (2E)-Decenoyl-[acp]  (cytosol)
   Genes: CP102288_1_1540 or CP102288_1_2608 or CP102288_1_2674

27. Decanoyl-[acyl-carrier protein]:malonyl-CoA C-acyltransferase(decarboxylating, oxoacyl- and enoyl-reducing), EC 2.3.1.85, 2.3.1.86
   H+ + NADH + (2E)-Decenoyl-[acp] => NAD + Decanoyl-ACP  (cytosol)
   Genes: CP102288_1_2608 or CP102288_1_2674

28. Decanoyl-[acyl-carrier protein]:malonyl-[acyl-carrier-protein] C-acyltransferase (decarboxylating), EC 2.3.1.180
   H+ + Decanoyl-ACP + Malonyl-acyl-carrierprotein- => CO2 + 3-oxododecanoyl-acp + ACP  (cytosol)
   Genes: CP102288_1_1806 or CP102288_1_2353 or CP102288_1_2608 or CP102288_1_2674

29. (3R)-3-Hydroxydodecanoyl-[acyl-carrier-protein]:NADP+ oxidoreductase, EC 2.3.1.85, 2.3.1.86
   NADP + D-3-Hydroxydodecanoyl-[acp] <=> H+ + NADPH + 3-oxododecanoyl-acp  (cytosol)
   Genes: CP102288_1_2608 or CP102288_1_2674 or CP102288_1_45

30. fatty-acyl-ACP hydrolase, EC 3.1.2.14
   H2O + Decanoyl-ACP => H+ + ACP + Decanoate  (cytosol)

31. Decanoyl-[acyl-carrier protein]:malonyl-CoA C-acyltransferase(decarboxylating, oxoacyl- and enoyl-reducing and thioester-hydrolysing), EC 2.3.1.85, 2.3.1.86
   H+ + NADPH + (2E)-Decenoyl-[acp] => NADP + Decanoyl-ACP  (cytosol)
   Genes: CP102288_1_2608 or CP102288_1_2674

32. fatty-acyl-ACP hydrolase, EC 3.1.2.14
   H2O + Octanoyl-ACP => H+ + ACP + octanoate  (cytosol)

33. Octanoyl-[acyl-carrier protein]:malonyl-CoA C-acyltransferase(decarboxylating, oxoacyl- and enoyl-reducing and thioester-hydrolysing), EC 2.3.1.85, 2.3.1.86
   H+ + NADPH + (2E)-Octenoyl-[acp] => NADP + Octanoyl-ACP  (cytosol)
   Genes: CP102288_1_2608 or CP102288_1_2674

34. (3R)-3-Hydroxypalmitoyl-[acyl-carrier-protein] hydro-lyase, EC 4.2.1.59
   HMA <=> H2O + (2E)-Tetradecenoyl-[acp]  (cytosol)
   Genes: CP102288_1_1540 or CP102288_1_2608 or CP102288_1_2674

35. Tetradecanoyl-[acyl-carrier protein]:malonyl-CoA C-acyltransferase(decarboxylating, oxoacyl- and enoyl-reducing), EC 2.3.1.85, 2.3.1.86
   H+ + NADH + (2E)-Tetradecenoyl-[acp] => NAD + Myristoyl-ACP  (cytosol)
   Genes: CP102288_1_2608 or CP102288_1_2674

36. Tetradecanoyl-[acyl-carrier protein]:malonyl-[acyl-carrier-protein] C-acyltransferase (decarboxylating), EC 2.3.1.180
   H+ + Myristoyl-ACP + Malonyl-acyl-carrierprotein- => CO2 + 3-oxohexadecanoyl-acp + ACP  (cytosol)
   Genes: CP102288_1_1806 or CP102288_1_2353 or CP102288_1_2608 or CP102288_1_2674

37. (3R)-3-Hydroxypalmitoyl-[acyl-carrier-protein]:NADP+ oxidoreductase, EC 2.3.1.85, 2.3.1.86
   NADP + R-3-hydroxypalmitoyl-acyl-carrierprotein- <=> H+ + NADPH + 3-oxohexadecanoyl-acp  (cytosol)
   Genes: CP102288_1_2608 or CP102288_1_2674 or CP102288_1_45

38. fatty-acyl-ACP hydrolase, EC 3.1.2.14
   H2O + Myristoyl-ACP => H+ + ACP + Myristic acid  (cytosol)

39. Tetradecanoyl-[acyl-carrier protein]:malonyl-CoA C-acyltransferase(decarboxylating, oxoacyl- and enoyl-reducing and thioester-hydrolysing), EC 2.3.1.85, 2.3.1.86
   H+ + NADPH + (2E)-Tetradecenoyl-[acp] => NADP + Myristoyl-ACP  (cytosol)
   Genes: CP102288_1_2608 or CP102288_1_2674

40. (3R)-3-Hydroxybutanoyl-[acyl-carrier protein]:NADP+ oxidoreductase, EC 2.3.1.85, 2.3.1.86
   NADP + (R)-3-Hydroxybutanoyl-[acyl-carrier protein] <=> H+ + NADPH + Acetoacetyl-ACP  (cytosol)
   Genes: CP102288_1_2608 or CP102288_1_2674 or CP102288_1_45

41. Acyl-[acyl-carrier-protein]:malonyl-[acyl-carrier-protein] C-acyltransferase (decarboxylating), EC 2.3.1.180
   H+ + Malonyl-acyl-carrierprotein- + Acetyl-ACP => CO2 + Acetoacetyl-ACP + ACP  (cytosol)
   Genes: CP102288_1_1806 or CP102288_1_2353 or CP102288_1_2608 or CP102288_1_2674

42. Dodecanoyl-[acyl-carrier protein]: malonyl-CoA C-acyltransferase(decarboxylating, oxoacyl- and enoyl-reducing and thioester-hydrolysing), EC 2.3.1.85, 2.3.1.86
   H+ + NADPH + (2E)-Dodecenoyl-[acp] => NADP + Dodecanoyl-ACP  (cytosol)
   Genes: CP102288_1_2608 or CP102288_1_2674

43. 4-methyl-3-oxo-hexanoyl-ACP:NADP+ oxidoreductase, EC 1.1.1.100
   H+ + NADPH + 4-methyl-3-oxo-hexanoyl-ACP <=> NADP + 4-methyl-3-hydroxy-hexanoyl-ACP  (cytosol)
   Genes: CP102288_1_45

44. 6-methyl-3-oxo-octanoyl-ACP:NADP+ oxidoreductase, EC 1.1.1.100
   H+ + NADPH + 6-methyl-3-oxo-octanoyl-ACP <=> NADP + 6-methyl-3-hydroxy-octanoyl-ACP  (cytosol)
   Genes: CP102288_1_45

45. 8-methyl-3-oxo-decanoyl-ACP:NADP+ oxidoreductase, EC 1.1.1.100
   H+ + NADPH + 8-methyl-3-oxo-decanoyl-ACP <=> NADP + 8-methyl-3-hydroxy-decanoyl-ACP  (cytosol)
   Genes: CP102288_1_45

46. 10-methyl-3-oxo-dodecanoyl-ACP:NADP+ oxidoreductase, EC 1.1.1.100
   H+ + NADPH + 10-methyl-3-oxo-dodecanoyl-ACP <=> NADP + 10-methyl-3-hydroxy-dodecanoyl-ACP  (cytosol)
   Genes: CP102288_1_45

47. 12-methyl-3-oxo-tetra-decanoyl-ACP:NADP+ oxidoreductase, EC 1.1.1.100
   H+ + NADPH + 12-methyl-3-oxo-tetra-decanoyl-ACP <=> NADP + 12-methyl-3-hydroxy-tetra-decanoyl-ACP  (cytosol)
   Genes: CP102288_1_45

48. 14-methyl-3-oxo-hexa-decanoyl-ACP:NADP+ oxidoreductase, EC 1.1.1.100
   H+ + NADPH + 14-methyl-3-oxo-hexa-decanoyl-ACP <=> NADP + 14-methyl-3-hydroxy-hexa-decanoyl-ACP  (cytosol)
   Genes: CP102288_1_45

49. 5-methyl-3-oxo-hexanoyl-ACP:NADP+ oxidoreductase, EC 1.1.1.100
   H+ + NADPH + 5-methyl-3-oxo-hexanoyl-ACP <=> NADP + 5-methyl-3-hydroxy-hexanoyl-ACP  (cytosol)
   Genes: CP102288_1_45

50. 7-methyl-3-oxo-octanoyl-ACP:NADP+ oxidoreductase, EC 1.1.1.100
   H+ + NADPH + 7-methyl-3-oxo-octanoyl-ACP <=> NADP + 7-methyl-3-hydroxy-octanoyl-ACP  (cytosol)
   Genes: CP102288_1_45

51. 9-methyl-3-oxo-decanoyl-ACP:NADP+ oxidoreductase, EC 1.1.1.100
   H+ + NADPH + 9-methyl-3-oxo-decanoyl-ACP <=> NADP + 9-methyl-3-hydroxy-decanoyl-ACP  (cytosol)
   Genes: CP102288_1_45

52. 11-methyl-3-oxo-dodecanoyl-ACP:NADP+ oxidoreductase, EC 1.1.1.100
   H+ + NADPH + 11-methyl-3-oxo-dodecanoyl-ACP <=> NADP + 11-methyl-3-hydroxy-dodecanoyl-ACP  (cytosol)
   Genes: CP102288_1_45

53. 13-methyl-3-oxo-tetra-decanoyl-ACP:NADP+ oxidoreductase, EC 1.1.1.100
   H+ + NADPH + 13-methyl-3-oxo-tetra-decanoyl-ACP <=> NADP + 13-methyl-3-hydroxy-tetra-decanoyl-ACP  (cytosol)
   Genes: CP102288_1_45

54. 15-methyl-3-oxo-hexa-decanoyl-ACP:NADP+ oxidoreductase, EC 1.1.1.100
   H+ + NADPH + 15-methyl-3-oxo-hexa-decanoyl-ACP <=> NADP + 15-methyl-3-hydroxy-hexa-decanoyl-ACP  (cytosol)
   Genes: CP102288_1_45

55. 4-methyl-3-oxo-pentanoyl-ACP:NADP+ oxidoreductase, EC 1.1.1.100
   H+ + NADPH + 4-methyl-3-oxo-pentanoyl-ACP <=> NADP + 4-methyl-3-hydroxy-pentanoyl-ACP  (cytosol)
   Genes: CP102288_1_45

56. 6-methyl-3-oxo-heptanoyl-ACP:NADP+ oxidoreductase, EC 1.1.1.100
   H+ + NADPH + 6-methyl-3-oxo-heptanoyl-ACP <=> NADP + 6-methyl-3-hydroxy-heptanoyl-ACP  (cytosol)
   Genes: CP102288_1_45

57. 8-methyl-3-oxo-nonanoyl-ACP:NADP+ oxidoreductase, EC 1.1.1.100
   H+ + NADPH + 8-methyl-3-oxo-nonanoyl-ACP <=> NADP + 8-methyl-3-hydroxy-nonanoyl-ACP  (cytosol)
   Genes: CP102288_1_45

58. 10-methyl-3-oxo-undecanoyl-ACP:NADP+ oxidoreductase, EC 1.1.1.100
   H+ + NADPH + 10-methyl-3-oxo-undecanoyl-ACP <=> NADP + 10-methyl-3-hydroxy-undecanoyl-ACP  (cytosol)
   Genes: CP102288_1_45

59. 12-methyl-3-oxo-tridecanoyl-ACP:NADP+ oxidoreductase, EC 1.1.1.100
   H+ + NADPH + 12-methyl-3-oxo-tridecanoyl-ACP <=> NADP + 12-methyl-3-hydroxy-tridecanoyl-ACP  (cytosol)
   Genes: CP102288_1_45

60. 14-methyl-3-oxo-pentadecanoyl-ACP:NADP+ oxidoreductase, EC 1.1.1.100
   H+ + NADPH + 14-methyl-3-oxo-pentadecanoyl-ACP <=> NADP + 14-methyl-3-hydroxy-pentadecanoyl-ACP  (cytosol)
   Genes: CP102288_1_45

61. 3-Hydroxyoctodecanoyl-ACP:NADP+ oxidoreductase, EC 1.1.1.100
   H+ + NADPH + 3-Oxooctodecanoyl-ACP <=> NADP + 3-Hydroxyoctodecanoyl-ACP  (cytosol)
   Genes: CP102288_1_45

62. acyl-[acyl-carrier-protein]:NAD+ oxidoreductase, EC 1.3.1.9
   H+ + NADH + trans-2,3-Dehydroacyl-[acyl-carrier protein] => NAD + Acyl-[acyl-carrier protein]  (cytosol)

63. (3R)-3-Hydroxypalmitoyl-[acyl-carrier protein] hydro-lyase, EC 4.2.1.59
   R-3-hydroxypalmitoyl-acyl-carrierprotein- <=> H2O + 2-Hexadecenoyl-[acyl-carrier protein]  (cytosol)
   Genes: CP102288_1_1540

64. rxn07579, EC 1.3.1.9
   H+ + NADH + (2E)-Octadecenoyl-[acp] => NAD + Stearoyl-[acyl-carrier protein]  (cytosol)

65. RXN-9548, EC 3.1.2.14
   H2O + Stearoyl-[acyl-carrier protein] => H+ + ACP + ocdca  (cytosol)

66. 3-oxoacyl-[acyl-carrier-protein] reductase (n-C12:1), EC 1.1.1.100
   H+ + NADPH + 3-oxo-cis-dodec-5-enoyl-[acyl-carrier protein] <=> NADP + (R)-3-hydroxy-cis-dodec-5-enoyl-[acyl-carrier protein]  (cytosol)
   Genes: CP102288_1_45

67. 3-hydroxyacyl-[acyl-carrier-protein] dehydratase (n-C12:1), EC 4.2.1.59
   (R)-3-hydroxy-cis-dodec-5-enoyl-[acyl-carrier protein] => H2O + trans-3-cis-5-dodecenoyl-[acyl-carrier protein]  (cytosol)
   Genes: CP102288_1_1540

68. enoyl-[acyl-carrier-protein] reductase (NADH) (n-C12:1), EC 1.3.1.9
   H+ + NADH + trans-3-cis-5-dodecenoyl-[acyl-carrier protein] <=> NAD + cis-dodec-5-enoyl-[acyl-carrier protein]  (cytosol)

69. 3-oxoacyl-[acyl-carrier-protein] reductase (n-C14:1), EC 1.1.1.100
   H+ + NADPH + 3-oxo-cis-myristol-7-eoyl-[acyl-carrier protein] <=> NADP + (R)-3-hydroxy-cis-myristol-7-eoyl-[acyl-carrier protein]  (cytosol)
   Genes: CP102288_1_45

70. 3-hydroxyacyl-[acyl-carrier-protein] dehydratase (n-C14:1), EC 4.2.1.59
   (R)-3-hydroxy-cis-myristol-7-eoyl-[acyl-carrier protein] => H2O + trans-3-cis-7-myristoleoyl-[acyl-carrier protein]  (cytosol)
   Genes: CP102288_1_1540

71. enoyl-[acyl-carrier-protein] reductase (NADH) (n-C14:1), EC 1.3.1.9
   H+ + NADH + trans-3-cis-7-myristoleoyl-[acyl-carrier protein] <=> NAD + Tetradecenoyl-ACP  (cytosol)

72. 3-oxoacyl-[acyl-carrier-protein] reductase (n-C16:1), EC 1.1.1.100
   H+ + NADPH + 3-oxo-cis-palm-9-eoyl-[acyl-carrier protein] <=> NADP + (R)-3-hydroxy-cis-palm-9-eoyl-[acyl-carrier protein]  (cytosol)
   Genes: CP102288_1_45

73. 3-hydroxyacyl-[acyl-carrier-protein] dehydratase (n-C16:1), EC 4.2.1.59
   (R)-3-hydroxy-cis-palm-9-eoyl-[acyl-carrier protein] => H2O + trans-3-cis-9-palmitoleoyl-[acyl-carrier protein]  (cytosol)
   Genes: CP102288_1_1540

74. enoyl-[acyl-carrier-protein] reductase (NADH) (n-C16:1), EC 1.3.1.9
   H+ + NADH + trans-3-cis-9-palmitoleoyl-[acyl-carrier protein] <=> NAD + Hexadecenoyl-ACP  (cytosol)

75. 3-oxoacyl-[acyl-carrier-protein] reductase (n-C18:0), EC 1.1.1.100
   H+ + NADPH + 3-Oxooctadecanoyl-[acyl-carrier protein] <=> NADP + R-3-Hydroxyoctadecanoyl-acyl-carrierprotein-  (cytosol)
   Genes: CP102288_1_45

76. 3-hydroxyacyl-[acyl-carrier-protein] dehydratase (n-C18:0), EC 4.2.1.59
   R-3-Hydroxyoctadecanoyl-acyl-carrierprotein- => H2O + trans-octadec-2-enoyl-[acyl-carrier protein]  (cytosol)
   Genes: CP102288_1_1540

77. 3-oxoacyl-[acyl-carrier-protein] reductase (n-C18:1), EC 1.1.1.100
   H+ + NADPH + 3-oxo-cis-vacc-11-enoyl-[acyl-carrier protein] <=> NADP + (R)-3-hydroxy-cis-vacc-11-enoyl-[acyl-carrier protein]  (cytosol)
   Genes: CP102288_1_45

78. 3-hydroxyacyl-[acyl-carrier-protein] dehydratase (n-C18:1), EC 4.2.1.59
   (R)-3-hydroxy-cis-vacc-11-enoyl-[acyl-carrier protein] => H2O + trans-3-cis-11-vacceoyl-[acyl-carrier protein]  (cytosol)
   Genes: CP102288_1_1540

79. enoyl-[acyl-carrier-protein] reductase (NADH) (n-C18:1), EC 1.3.1.9
   H+ + NADH + trans-3-cis-11-vacceoyl-[acyl-carrier protein] <=> NAD + Octadecenoyl-ACP  (cytosol)

80. fatty-acyl-ACP hydrolase, EC 3.1.2.14
   H2O + Octadecanoyl-ACP => H+ + ACP + ocdca  (cytosol)

Genes: CP102288_1_30, CP102288_1_2608, CP102288_1_2674, CP102288_1_1540, CP102288_1_45, CP102288_1_1806, CP102288_1_2353, CP102288_1_2479

Subsystem: even iso-branched-chain fatty acid biosynthesis